Exchange and demand reactions in an organism or community that the file does not name
Subsystem of SRR9220738.asm1 (Gibbons-Lab/2021_microbiome_course_data), a genome-scale metabolic model of an organism or community that the file does not name. It holds 250 reactions.

Boundary reactions, cytosol, leaves the system: 2-Octaprenyl-6-hydroxyphenol; P-Cresol; Aminoacetaldehyde; Lipoate (protein bound).
Boundary reactions, extracellular space, both ways: (R)-Propane-1,2-diol; (S)-Propane-1,2-diol; 1,4-alpha-D-glucan; 2,5-diketo-D-gluconate; 2-Dehydro-3-deoxy-D-gluconate; 2-Dehydro-D-gluconate; 2 Hydroxymethyl phenol; N 2 methyl 3 5 dinitrophenyl 4 methyl 3 5 dinitroaniline; 2 methylpropanoic acid; 2-Phosphoglycolate; 3,4-Dihydroxybenzoate; N N bis 3 5 dinitrotolyl amine; 3 AMP; 3 CMP; Guanosine 3 phosphate; 3 methylbutanoic acid; 3-Oxoadipate; 3 UMP; 4-Aminobutanoate; 4-Amino-5-hydroxymethyl-2-methylpyrimidine; 4-Hydroxy-benzyl alcohol; 4-Hydroxybenzoate; Trans 4 Hydroxy L proline; 4 Oxopentanoate; 5-Dehydro-D-gluconate; 5'-deoxyribose; L-alanine-L-glutamate; Alpha L Arabinan; L-Cysteate; 3 Hydroxy 4Z decenic acid; 3 hydroxyoctanoic acid; 3 Hydroxypentanoic acid; D-Arabitol; L Arabinitol; Acetoacetate; Acetaldehyde; N-Acetyl-D-glucosamine; N-Acetyl-D-mannosamine; N-Acetylneuraminate; R Acetoin; Acetamide; Adenine; Adenosine; 2-Oxoglutarate; Beta-Alanine; Ala L asp L; Ala L glu L; D-Alanine; L-Alanine; AMP; N-Acetyl-D-glucosamine(anhydrous)N-Acetylmuramic acid; L-Arabinose; Alpha-L-Arabinan (3 subunits); Arbutin; L-Arginine; L-Ascorbate; L-Asparagine; L-Aspartate; Biotin; Benzyl alcohol; Calcium; Cellobiose; Cys Gly; Choline; Choline sulfate; N,N'-diacetylchitobiose; Citrate; Chloride; CMP; CO2; Carbon monoxide; Coenzyme A; Co2+; Creatine cytosol; L-Carnitine; Creatinine; Copper; L-Cysteine; Dextrin; 4,5-dihydroxy-2,3-pentanedione; Deoxyribose; 1-deoxy-D-xylulose; Enterochelin; Ethanolamine; Fe2+; Iron (Fe3+); Fe(III)dicitrate; Ferrypyoverdine P putida KT2440 specific; Fe-enterobactin; Folate; D-Fructose; L-fuculose; D-Glucose 1-phosphate; Sn-Glycero-3-phosphocholine; Sn-Glycero-3-phosphoethanolamine; Glycerophosphoglycerol; Sn-Glycero-3-phospho-1-inositol; Glycerophosphoserine; Beta D-Galactose; D-Galactose; Galactomannan(n=4 repeat units mannose, alpha-1,4 man); Galactomannan(n=6 repeat units mannose, alpha-1,4 man); Galactitol; D-Glucosamine; Glycolaldehyde; D-Glucose; Alpha D-glucose; Glucomannan (n=4 repeat units, glc beta-1,4 man); Glucomannan (n=6 repeat units, glc beta-1,4 man); D-Glucarate; L-Glutamine; L-Glutamate; Beta-1,3/1,4-glucan (Barley, n=4, Glc beta1->3,4 Glc); Beta-1,3/1,4-glucan (Barley, n=6, Glc beta1->3,4 Glc); Glutarate; Gly asn L; Gly asp L; Glycine; Gly glu L; Gly pro L C7H12N2O3; D-Glyceraldehyde; Glycine betaine; Glycerol 2-phosphate; Glycerol 3-phosphate; Glycerol; Glycolate; GMP; Guanosine; Reduced glutathione; Guanine; H2O; Hydrogen sulfide; H+; Bicarbonate; L-Histidine; Hydroquinone; Hexanoate (n-C6:0); Hypoxanthine; Isobutanol; L-Isoleucine; Myo-Inositol; Iron bound extracellular staphyloferrin A; Iron bound extracellular staphyloferrin B; Potassium; Lactose; L-Leucine; Lipoate; Laminaribiose; L-Lysine; D-Malate.
Boundary reactions, extracellular space, both ways: Maltose; Maltoheptaose; Maltohexaose; Maltotriose; Maltotetraose; D-Mannose; Mannobiose (beta-1,4); Mannotriose (beta-1,4); Mannotetraose; Melibiose; Methanol; Met L ala L C8H16N2O3S; D-Methionine; L-Methionine; L methionine R oxide; L Methionine S oxide; L-methionine-R-sulfoxide; L-Methionine Sulfoxide; Magnesium; S-Methyl-L-methionine; Manganese; D-Mannitol; Molybdate; Methanesulfonate; Nicotinamide; Ammonium; Nitrite; Nitrate; O2; Octadecenoate (n-C18:1); Ornithine; Phenylacetaldehyde; Phenylethyl alcohol; Phenethylamine; L-Phenylalanine; Protoheme; Phosphate; Propionate (n-C3:0); Propanoyl phosphate; Diphosphate; Phosphonate; L-Proline; Proline-histidine-glutamine tripeptide; O-Phospho-L-serine; Putrescine; Pyoverdine P putida specific; Pyruvate; Alpha-D-Ribose 5-phosphate; Raffinose; Ribitol; D-Ribose; Riboflavin C17H20N4O6; L-Rhamnose; Sulfur; Salmochelin-S4; Salmochelin-S4-Fe-III; Salicin; D-Sorbitol; Selenate; D-Serine; L-Serine; Serine-glutamine-glycine tripeptide; Shikimate; Selenite; Sulfite; Sulfate; Spermidine; Staphyloferrin A; Staphyloferrin B; Succinate; Sucrose; L-tartrate; Taurine; Tetrathionate; Thiamin; L-Threonine; L-Threonine O-3-phosphate; 2 4 6 Trinitrotoluene; Trehalose; L-Tryptophan; Thiosulfate; L-Tyrosine; Undecaprenyl diphosphate; Undecaprenyl phosphate; UMP; Uracil; Urate; Urea; Uridine; L-Valine; Xanthine; Xylotriose; D-Xylose; Xylan (4 backbone units, 1 glcur side chain); Xylobiose; Zinc.